AGORA2 Streptococcus mutans NCTC 11060: Tyrosine metabolism
Organism: Streptococcus mutans NCTC 11060
5 reactions and 12 genes.

reaction | equation | compartment | EC | gene rule | PMID
3, 4-Dihydroxyphenylethyleneglycol:NAD+ Oxidoreductase | 3,4-Dihydroxymandelaldehyde + H+ + NADH <-> 3,4-Dihydroxyphenylethyleneglycol + NAD+ | cytosol | 1.1.1.1 | D821_RS01375 or D821_RS08915 | -
prephenate dehydrogenase | NAD+ + Prephenate -> 3-(4-hydroxyphenyl)pyruvate + CO2 + NADH | cytosol | 1.3.1.12 | 1257042.3.677_15.peg | -
Tyrosine Transaminase | 2-Oxoglutarate + L-tyrosine <-> 3-(4-hydroxyphenyl)pyruvate + L-glutamate | cytosol | 2.6.1.1, 2.6.1.5, 2.6.1.57, 2.6.1.9 | 1257042.3.1145_20.peg or 1257042.3.1182_21.peg or 1257042.3.21_18.peg or 1257042.3.555_21.peg or 1257042.3.708_21.peg | -
PrephenateNADP+ oxidoreductase(decarboxylating) | NADP+ + Prephenate -> 3-(4-hydroxyphenyl)pyruvate + CO2 + NADPH | cytosol | 1.3.1.13 | D821_RS06140 or WP_002312595.1 | -
ATP:[protein]-L-tyrosine O-phosphotransferase (receptor-type) | ATP + H+ + Protein tyrosine <-> Protein Tyrosine Phosphate + ADP | cytosol | - | WP_002271170.1 or WP_002267940.1 | -